Fructose and mannose metabolism in Parageobacillus toebii
Subsystem of Parageobacillus_toebii_MAG_02_testmultiplegenomes (TheMEMOLab/SalmonMicrobialGenomeAtlas_SMGA), a genome-scale metabolic model of Parageobacillus toebii. It holds 5 reactions and 5 genes.

1. D-Fructose 1-Phosphate D-Glyceraldehyde-3-Phosphate-Lyase, EC 4.1.2.13
   D-Fructose 1-phosphate <-> Dihydroxyacetone phosphate + D-Glyceraldehyde  (cytosol)
   Genes: Parageobacillus_toebii_MAG_02__testmultiplegenomes.RAST.CDS.3410

2. Mannose-6-Phosphate Isomerase, EC 5.3.1.8
   D-Mannose 6-phosphate <-> D-Fructose 6-phosphate  (cytosol)
   Genes: Parageobacillus_toebii_MAG_02__testmultiplegenomes.RAST.CDS.1826

3. Alpha-galactosidase (EC 3.2.1.22)
   Water + mannotriose (beta-1,4) <-> D-Galactose + Melibiose  (cytosol)
   Genes: Parageobacillus_toebii_MAG_02__testmultiplegenomes.RAST.CDS.2542

4. D-Sorbitol Dehydrogenase (D-Fructose Producing), EC 1.1.1.14, 1.1.1.15
   Nicotinamide adenine dinucleotide + D-glucitol -> D-Fructose + proton + Nicotinamide adenine dinucleotide - reduced  (cytosol)
   Genes: Parageobacillus_toebii_MAG_02__testmultiplegenomes.RAST.CDS.430

5. Hexokinase (D-Fructose:ATP), EC 2.7.1.1, 2.7.1.4
   ATP + D-Fructose -> ADP + D-Fructose 6-phosphate + proton  (cytosol)
   Genes: Parageobacillus_toebii_MAG_02__testmultiplegenomes.RAST.CDS.1213

Genes: Parageobacillus_toebii_MAG_02__testmultiplegenomes.RAST.CDS.3410, Parageobacillus_toebii_MAG_02__testmultiplegenomes.RAST.CDS.1213, Parageobacillus_toebii_MAG_02__testmultiplegenomes.RAST.CDS.1826, Parageobacillus_toebii_MAG_02__testmultiplegenomes.RAST.CDS.2542, Parageobacillus_toebii_MAG_02__testmultiplegenomes.RAST.CDS.430